# Metabolic pathways - Actinia tenebrosa (Australian red waratah sea anemone) (part 3 of 11)
KEGG pathway aten01100
Organism: Actinia tenebrosa (Australian red waratah sea anemone) (Eukaryotes > Animals > other Eumetazoa > Cnidarians)
The steps and any description are KEGG's general ones. This genome's genes are matched to them by orthology.

[N-glycan precursor trimming (module M00073, complete in this genome)]
Step 3: (Glc)1 (GlcNAc)2 (Man)9 (Asn)1 <=> (GlcNAc)2 (Man)9 (Asn)1. H2O + G00010 <=> D-Glucose + G00011 (R05981, EC 3.2.1.207). Catalysed by mannosyl-oligosaccharide alpha-1,3-glucosidase: 116288965.
Step 4: (GlcNAc)2 (Man)9 (Asn)1 <=> (GlcNAc)2 (Man)8 (Asn)1. H2O + G00011 <=> D-Mannose + G10694 (R06722, EC 3.2.1.209). Catalysed by endoplasmic reticulum Man9GlcNAc2 1,2-alpha-mannosidase: 116294530.
Step 5: (GlcNAc)2 (Man)8 (Asn)1 <=> (GlcNAc)2 (Man)5 (Asn)1. G10694 + 3 H2O <=> G00012 + 3 D-Mannose (R12479, EC 3.2.1.113). Catalysed by mannosyl-oligosaccharide alpha-1,2-mannosidase: 116291327.

[Molybdenum cofactor biosynthesis, GTP => molybdenum cofactor (module M00880, complete in this genome)]
Step 1: GTP <=> (8S)-3',8-Cyclo-7,8-dihydroguanosine 5'-triphosphate. GTP + S-Adenosyl-L-methionine + Reduced acceptor <=> (8S)-3',8-Cyclo-7,8-dihydroguanosine 5'-triphosphate + 5'-Deoxyadenosine + L-Methionine + Acceptor (R09394, EC 4.1.99.22). Catalysed by GTP 3',8-cyclase / cyclic pyranopterin monophosphate synthase: 116302503.
Step 2: (8S)-3',8-Cyclo-7,8-dihydroguanosine 5'-triphosphate <=> Precursor Z. (8S)-3',8-Cyclo-7,8-dihydroguanosine 5'-triphosphate + H2O <=> Precursor Z + Diphosphate (R11372, EC 4.6.1.17). Catalysed by GTP 3',8-cyclase / cyclic pyranopterin monophosphate synthase: 116302503.
Step 3: Precursor Z <=> Molybdopterin. Precursor Z + 2 Thiocarboxy-[sulfur-carrier protein] <=> Molybdopterin + 2 Sulfur-carrier protein (R09395, EC 2.8.1.12). Catalysed by molybdopterin synthase catalytic subunit: 116301155.
Step 4: Molybdopterin <=> Adenylated molybdopterin. ATP + Molybdopterin <=> Diphosphate + Adenylated molybdopterin (R09726, EC 2.7.7.75). Catalysed by gephyrin: 116287056, 116294904.
Step 5: Adenylated molybdopterin <=> Molybdoenzyme molybdenum cofactor. Adenylated molybdopterin + Molybdate <=> Molybdoenzyme molybdenum cofactor + AMP + H2O (R09735, EC 2.10.1.1). Catalysed by gephyrin: 116287056, 116294904.

[Guanine ribonucleotide degradation, GMP => Urate (module M00959, complete in this genome)]
Step 1: GMP <=> Guanosine. GMP + H2O <=> Guanosine + Orthophosphate (R01227, EC 3.1.3.5). Catalysed by 5'-nucleotidase: 116288506, 116297906, 116304146, 116304153; 5'-nucleotidase: 116305311.
Step 2: Guanosine <=> Guanine. Guanosine + Orthophosphate <=> Guanine + alpha-D-Ribose 1-phosphate (R02147, EC 2.4.2.1). Catalysed by purine-nucleoside phosphorylase: 116289729; purine-nucleoside/S-methyl-5'-thioadenosine phosphorylase / adenosine deaminase: 116287254.
Step 3: Guanine <=> Xanthine. Guanine + H2O <=> Xanthine + Ammonia (R01676, EC 3.5.4.3). Catalysed by guanine deaminase: 116302311.
Step 4: Xanthine <=> Urate. Reaction R02103 (116292241, 116293509, 116298401, 116306789, 116308284), as in step 7 of module M00958. Alternatively: Reaction R02107 (116292241, 116293509, 116298401, 116306789, 116308284), as in step 7 of module M00958.

[Methionine degradation (module M00035, complete in this genome)]
Step 1: L-Methionine <=> S-Adenosyl-L-methionine. Orthophosphate + Diphosphate + S-Adenosyl-L-methionine <=> ATP + L-Methionine + H2O (R00177, EC 2.5.1.6). Catalysed by S-adenosylmethionine synthetase: 116286874, 116303935, 116303936, 116307150.
Step 2: S-Adenosyl-L-methionine <=> S-Adenosyl-L-homocysteine. S-Adenosyl-L-methionine + DNA cytosine <=> S-Adenosyl-L-homocysteine + 5-Methylcytosine in DNA (R04858, EC 2.1.1.37). Catalysed by DNA (cytosine-5)-methyltransferase 1: 116296182; DNA (cytosine-5)-methyltransferase 3: 116306918.
Step 3: S-Adenosyl-L-homocysteine <=> L-Homocysteine. S-Adenosyl-L-homocysteine + H2O <=> Adenosine + L-Homocysteine (R00192, EC 3.13.2.1). Catalysed by adenosylhomocysteinase: 116289498, 116299112.
Step 4: L-Serine + L-Homocysteine <=> L-Cystathionine. L-Serine + L-Homocysteine <=> L-Cystathionine + H2O (R01290, EC 4.2.1.22). Catalysed by cystathionine beta-synthase: 116305218.

[Adenine ribonucleotide biosynthesis, IMP => ADP,ATP (module M00049, complete in this genome)]
Step 1: IMP <=> N6-(1,2-Dicarboxyethyl)-AMP. GTP + IMP + L-Aspartate <=> GDP + Orthophosphate + N6-(1,2-Dicarboxyethyl)-AMP (R01135, EC 6.3.4.4). Catalysed by adenylosuccinate synthase: 116300533.
Step 2: N6-(1,2-Dicarboxyethyl)-AMP <=> AMP. N6-(1,2-Dicarboxyethyl)-AMP <=> Fumarate + AMP (R01083, EC 4.3.2.2). Catalysed by adenylosuccinate lyase: 116302052.
Step 3: AMP => ADP. ATP + AMP <=> 2 ADP (R00127, EC 2.7.4.3). Catalysed by adenylate kinase: 116297731, 116301898, 116302742; adenylate kinase: 116303641; adenylate/nucleoside-diphosphate kinase: 116308064. Alternatively: Nucleoside triphosphate + AMP <=> NDP + ADP (R00333, EC 2.7.4.10). Catalysed by nucleoside-triphosphate--adenylate kinase: 116287965.
Step 4: ADP <=> ATP. ATP + NDP <=> ADP + Nucleoside triphosphate (R00331, EC 2.7.4.6). Catalysed by nucleoside-diphosphate kinase: 116286768, 116288840, 116296968; adenylate/nucleoside-diphosphate kinase: 116308064.

[Inositol phosphate metabolism, PI=> PIP2 => Ins(1,4,5)P3 => Ins(1,3,4,5)P4 (module M00130, complete in this genome)]
Step 1: 1-Phosphatidyl-D-myo-inositol <=> 1-Phosphatidyl-1D-myo-inositol 4-phosphate. ATP + 1-Phosphatidyl-D-myo-inositol <=> ADP + 1-Phosphatidyl-1D-myo-inositol 4-phosphate (R03361, EC 2.7.1.67). Catalysed by phosphatidylinositol 4-kinase A: 116299722; phosphatidylinositol 4-kinase type 2: 116295748; phosphatidylinositol 4-kinase B: 116301130.
Step 2: 1-Phosphatidyl-1D-myo-inositol 4-phosphate <=> 1-Phosphatidyl-D-myo-inositol 4,5-bisphosphate. ATP + 1-Phosphatidyl-1D-myo-inositol 4-phosphate <=> ADP + 1-Phosphatidyl-D-myo-inositol 4,5-bisphosphate (R03469, EC 2.7.1.68). Catalysed by 1-phosphatidylinositol-4-phosphate 5-kinase: 116303818.
Step 3: 1-Phosphatidyl-D-myo-inositol 4,5-bisphosphate <=> D-myo-Inositol 1,4,5-trisphosphate. 1-Phosphatidyl-D-myo-inositol 4,5-bisphosphate + H2O <=> D-myo-Inositol 1,4,5-trisphosphate + 1,2-Diacyl-sn-glycerol (R03435, EC 3.1.4.11). Catalysed by phosphatidylinositol phospholipase C, gamma-1: 116296605; phosphatidylinositol phospholipase C, delta: 116294298, 116307259, 116307970, 116308543; phosphatidylinositol phospholipase C, beta: 116289092, 116289094.
Step 4: D-myo-Inositol 1,4,5-trisphosphate <=> 1D-myo-Inositol 1,3,4,5-tetrakisphosphate. ATP + D-myo-Inositol 1,4,5-trisphosphate <=> ADP + 1D-myo-Inositol 1,3,4,5-tetrakisphosphate (R03433, EC 2.7.1.127). Catalysed by 1D-myo-inositol-triphosphate 3-kinase: 116301240.

[C1-unit interconversion, eukaryotes (module M00141, complete in this genome)]
Step 1: Tetrahydrofolate <=> 5,10-Methylenetetrahydrofolate. 5,10-Methylenetetrahydrofolate + Glycine + H2O <=> Tetrahydrofolate + L-Serine (R00945, EC 2.1.2.1). Catalysed by glycine hydroxymethyltransferase: 116294984, 116295461.
Step 2: 5,10-Methylenetetrahydrofolate <=> 5,10-Methenyltetrahydrofolate. 5,10-Methylenetetrahydrofolate + NADP+ <=> 5,10-Methenyltetrahydrofolate + NADPH (R01220, EC 1.5.1.5). Catalysed by methylenetetrahydrofolate dehydrogenase (NADP+) / methenyltetrahydrofolate cyclohydrolase / formyltetrahydrofolate synthetase: 116289095.
Step 3: 5,10-Methenyltetrahydrofolate <=> 10-Formyltetrahydrofolate. 5,10-Methenyltetrahydrofolate + H2O <=> 10-Formyltetrahydrofolate + H+ (R01655, EC 3.5.4.9). Catalysed by methylenetetrahydrofolate dehydrogenase (NADP+) / methenyltetrahydrofolate cyclohydrolase / formyltetrahydrofolate synthetase: 116289095.
Step 4: 10-Formyltetrahydrofolate <=> Tetrahydrofolate. Tetrahydrofolate + Formate + ATP <=> ADP + Orthophosphate + 10-Formyltetrahydrofolate (R00943, EC 6.3.4.3). Catalysed by methylenetetrahydrofolate dehydrogenase (NADP+) / methenyltetrahydrofolate cyclohydrolase / formyltetrahydrofolate synthetase: 116289095.

[Glycosaminoglycan biosynthesis, linkage tetrasaccharide (module M00057, complete in this genome)]
Step 1: [Protein]-L-serine <=> (Xyl)1 (Ser)1. UDP-D-xylose + [Protein]-L-serine <=> UDP + G00154 (R05925, EC 2.4.2.26). Catalysed by protein xylosyltransferase: 116307449.
Step 2: (Xyl)1 (Ser)1 <=> (Gal)1 (Xyl)1 (Ser)1. UDP-D-galactose + G00154 <=> UDP + G00155 (R05926, EC 2.4.1.133). Catalysed by xylosylprotein 4-beta-galactosyltransferase: 116292869.
Step 3: (Gal)1 (Xyl)1 (Ser)1 <=> (Gal)2 (Xyl)1 (Ser)1. UDP-D-galactose + G00155 <=> UDP + G00156 (R05927, EC 2.4.1.134). Catalysed by galactosylxylosylprotein 3-beta-galactosyltransferase: 116295325.
Step 4: (Gal)2 (Xyl)1 (Ser)1 <=> (Gal)2 (GlcA)1 (Xyl)1 (Ser)1. UDP-D-glucuronate + G00156 <=> UDP + G00157 (R05928, EC 2.4.1.135). Catalysed by galactosylgalactosylxylosylprotein 3-beta-glucuronosyltransferase 3: 116299039, 116304551, 116304564.

[Histidine degradation, histidine => N-formiminoglutamate => glutamate (module M00045, complete in this genome)]
Step 1: L-Histidine <=> Urocanate. L-Histidine <=> Urocanate + Ammonia (R01168, EC 4.3.1.3). Catalysed by histidine ammonia-lyase: 116301405.
Step 2: Urocanate <=> 4-Imidazolone-5-propanoate. 4-Imidazolone-5-propanoate <=> Urocanate + H2O (R02914, EC 4.2.1.49). Catalysed by urocanate hydratase: 116301404.
Step 3: 4-Imidazolone-5-propanoate <=> N-Formimino-L-glutamate. 4-Imidazolone-5-propanoate + H2O <=> N-Formimino-L-glutamate (R02288, EC 3.5.2.7). Catalysed by imidazolonepropionase: 116305927.
Step 4: N-Formimino-L-glutamate <=> N-Formyl-L-glutamate. Reaction R02286. No gene is listed for this step.
Step 5: N-Formyl-L-glutamate <=> L-Glutamate. Reaction R00525. No gene is listed for this step.
  Alternative to steps 4-5: N-Formimino-L-glutamate <=> L-Glutamate. 5-Formiminotetrahydrofolate + L-Glutamate <=> Tetrahydrofolate + N-Formimino-L-glutamate (R02287, EC 2.1.2.5). Catalysed by glutamate formiminotransferase / formiminotetrahydrofolate cyclodeaminase: 116289059.

[Glycine cleavage system (module M00621, complete in this genome)]
Step 1: Glycine + Lipoylprotein <=> [Protein]-S8-aminomethyldihydrolipoyllysine + CO2 (R03425, EC 1.4.4.2). Catalysed by glycine cleavage system P protein (glycine dehydrogenase): 116297113.
Step 2: [Protein]-S8-aminomethyldihydrolipoyllysine + Tetrahydrofolate <=> Dihydrolipoylprotein + 5,10-Methylenetetrahydrofolate + Ammonia (R04125, EC 2.1.2.10). Catalysed by glycine cleavage system T protein (aminomethyltransferase): 116301410.
Step 3: Dihydrolipoylprotein <=> Lipoylprotein. Dihydrolipoylprotein + NAD+ <=> Lipoylprotein + NADH + H+ (R03815, EC 1.8.1.4). Catalysed by dihydrolipoyl dehydrogenase: 116287806.
Step 4: From the substrate of step 2: Glycine + Tetrahydrofolate <=> Ammonia + 5,10-Methylenetetrahydrofolate. Glycine + Tetrahydrofolate + NAD+ <=> 5,10-Methylenetetrahydrofolate + Ammonia + CO2 + NADH + H+ (R01221, EC 1.4.1.27). Catalysed by glycine cleavage system P protein (glycine dehydrogenase): 116297113; dihydrolipoyl dehydrogenase: 116287806; glycine cleavage system T protein (aminomethyltransferase): 116301410; glycine cleavage system H protein: 116300604.

[Galactose degradation, Leloir pathway, galactose => alpha-D-glucose-1P (module M00632, complete in this genome)]
Step 1: D-Galactose <=> alpha-D-Galactose (R10619, EC 5.1.3.3). Catalysed by aldose 1-epimerase: 116296960.
Step 2: alpha-D-Galactose <=> alpha-D-Galactose 1-phosphate. ATP + alpha-D-Galactose <=> ADP + alpha-D-Galactose 1-phosphate (R01092, EC 2.7.1.6). Catalysed by galactokinase: 116295069.
Step 3: alpha-D-Galactose 1-phosphate + UDP-glucose <=> UDP-alpha-D-galactose + D-Glucose 1-phosphate. UDP-glucose + alpha-D-Galactose 1-phosphate <=> D-Glucose 1-phosphate + UDP-alpha-D-galactose (R00955, EC 2.7.7.12). Catalysed by UDPglucose--hexose-1-phosphate uridylyltransferase: 116290789.
Step 4: UDP-alpha-D-galactose <=> UDP-glucose. UDP-glucose <=> UDP-alpha-D-galactose (R00291, EC 5.1.3.2). Catalysed by UDP-glucose 4-epimerase: 116288782.

[Sulfoglycolipids biosynthesis, ceramide/1-alkyl-2-acylglycerol => sulfatide/seminolipid (module M00067, complete in this genome)]
Step 1: N-Acylsphingosine <=> Galactosylceramide. UDP-alpha-D-galactose + N-Acylsphingosine <=> UDP + Galactosylceramide (R01500, EC 2.4.1.47). Catalysed by ceramide galactosyltransferase: 116308303.
Step 2: Galactosylceramide <=> Sulfatide. 3'-Phosphoadenylyl sulfate + Galactosylceramide <=> Adenosine 3',5'-bisphosphate + Sulfatide (R04017, EC 2.8.2.11). Catalysed by galactosylceramide sulfotransferase: 116298693, 116299958, 116299964, 116306832.
Step 3: New starting compound: 1-Alkyl-2-acylglycerol <=> Galactosyl-1-alkyl-2-acylglycerol. 1-Alkyl-2-acylglycerol + UDP-alpha-D-galactose <=> Galactosyl-1-alkyl-2-acylglycerol + UDP (R10804, EC 2.4.1.47). Catalysed by ceramide galactosyltransferase: 116308303.
Step 4: Galactosyl-1-alkyl-2-acylglycerol <=> Seminolipid. 3'-Phosphoadenylyl sulfate + Galactosyl-1-alkyl-2-acylglycerol <=> Adenosine 3',5'-bisphosphate + Seminolipid (R10805, EC 2.8.2.11). Catalysed by galactosylceramide sulfotransferase: 116298693, 116299958, 116299964, 116306832.

[Dermatan sulfate degradation (module M00076, complete in this genome)]
Step 1: Dermatan sulfate <=> (GalNAc)2 (GlcA)1 (LIdoA)1 (S)3. Reaction R07820. No gene is listed for this step.
Step 2: (GalNAc)2 (GlcA)1 (LIdoA)1 (S)3 <=> (GalNAc)2 (GlcA)1 (LIdoA)1 (S)2. G13041 + H2O <=> G13042 + Sulfate (R07821, EC 3.1.6.13). Catalysed by iduronate 2-sulfatase: 116295503.
Step 3: (GalNAc)2 (GlcA)1 (LIdoA)1 (S)2 <=> (GalNAc)2 (GlcA)1 (S)2. G13042 + H2O <=> G12336 + L-Iduronic acid (R07822, EC 3.2.1.76). Catalysed by L-iduronidase: 116286222.
Step 4: (GalNAc)2 (GlcA)1 (S)2 <=> (GalNAc)2 (GlcA)1 (S)1. G12336 + H2O <=> G13043 + Sulfate (R07823, EC 3.1.6.12). Catalysed by arylsulfatase B: 116287081, 116291801, 116295946, 116297159, 116303021, 116305430, 116305431, 116308962.
Step 5: (GalNAc)2 (GlcA)1 (S)1 <=> DWA-2. G13043 + H2O <=> DWA-2 + N-Acetylgalactosamine (R07824, EC 3.2.1.35). Catalysed by hyaluronoglucosaminidase: 116287214, 116299091, 116305249.

[Fatty acid biosynthesis, initiation (module M00082, complete in this genome)]
Step 1: Acetyl-CoA <=> Malonyl-CoA. ATP + Acetyl-CoA + HCO3- <=> ADP + Orthophosphate + Malonyl-CoA (R00742, EC 6.4.1.2). Catalysed by acetyl-CoA carboxylase / biotin carboxylase 1: 116308041.
Step 2: Malonyl-CoA <=> Malonyl-[acyl-carrier protein]. Malonyl-CoA + Acyl-carrier protein <=> CoA + Malonyl-[acyl-carrier protein] (R01626, EC 2.3.1.39, 2.3.1.85). Catalysed by [acyl-carrier-protein] S-malonyltransferase: 116300612; fatty acid synthase, animal type: 116299530.
Step 3: From the substrate of step 1: Acetyl-CoA <=> Acetyl-[acyl-carrier protein]. Acetyl-CoA + Acyl-carrier protein <=> CoA + Acetyl-[acyl-carrier protein] (R01624, EC 2.3.1.85). Catalysed by fatty acid synthase, animal type: 116299530.
Step 4: Acetyl-[acyl-carrier protein] + Malonyl-[acyl-carrier protein] <=> Acetoacetyl-[acp]. Reaction R04355 (116299530, 116299564), as in step 1 of module M00083.

[Triacylglycerol biosynthesis (module M00089, complete in this genome)]
Step 1: sn-Glycerol 3-phosphate <=> 1-Acyl-sn-glycerol 3-phosphate. sn-Glycerol 3-phosphate + Acyl-CoA <=> 1-Acyl-sn-glycerol 3-phosphate + CoA (R00851, EC 2.3.1.15). Catalysed by glycerol-3-phosphate O-acyltransferase 1/2: 116296848; glycerol-3-phosphate O-acyltransferase 3/4: 116306006.
Step 2: 1-Acyl-sn-glycerol 3-phosphate <=> Phosphatidate. Phosphatidate + CoA <=> 1-Acyl-sn-glycerol 3-phosphate + Acyl-CoA (R02241, EC 2.3.1.51). Catalysed by lysophosphatidate acyltransferase: 116305334; lysocardiolipin and lysophospholipid acyltransferase: 116294390, 116301754; lysophospholipid acyltransferase 1/2: 116295135, 116308310; lysophosphatidic acid acyltransferase / lysophosphatidylinositol acyltransferase: 116291315; lysophosphatidiate acyltransferase: 116290805.
Step 3: Phosphatidate <=> 1,2-Diacyl-sn-glycerol. Phosphatidate + H2O <=> 1,2-Diacyl-sn-glycerol + Orthophosphate (R02239, EC 3.1.3.4). Catalysed by phospholipid phosphatase: 116296032, 116308342, 116308382, 116308383; phosphatidate phosphatase LPIN: 116293186.
Step 4: 1,2-Diacyl-sn-glycerol <=> Triacylglycerol. Triacylglycerol + CoA <=> 1,2-Diacyl-sn-glycerol + Acyl-CoA (R02251, EC 2.3.1.20). Catalysed by diacylglycerol O-acyltransferase 1: 116299071; diacylglycerol O-acyltransferase 2: 116293380.

[UDP-GlcNAc biosynthesis, eukaryotes, Fru-6P => UDP-GlcNAc (module M00892, complete in this genome)]
Step 1: D-Fructose 6-phosphate <=> D-Glucosamine 6-phosphate. L-Glutamine + D-Fructose 6-phosphate <=> L-Glutamate + D-Glucosamine 6-phosphate (R00768, EC 2.6.1.16). Catalysed by glutamine---fructose-6-phosphate transaminase (isomerizing): 116298194.
Step 2: D-Glucosamine 6-phosphate <=> N-Acetyl-D-glucosamine 6-phosphate. Acetyl-CoA + D-Glucosamine 6-phosphate <=> CoA + N-Acetyl-D-glucosamine 6-phosphate (R02058, EC 2.3.1.4). Catalysed by glucosamine-phosphate N-acetyltransferase: 116302727.
Step 3: N-Acetyl-D-glucosamine 6-phosphate <=> N-Acetyl-alpha-D-glucosamine 1-phosphate (R08193, EC 5.4.2.3). Catalysed by phosphoacetylglucosamine mutase: 116291593.
Step 4: N-Acetyl-alpha-D-glucosamine 1-phosphate <=> UDP-N-acetyl-alpha-D-glucosamine. UTP + N-Acetyl-alpha-D-glucosamine 1-phosphate <=> Diphosphate + UDP-N-acetyl-alpha-D-glucosamine (R00416, EC 2.7.7.23). Catalysed by UDP-N-acetylglucosamine/UDP-N-acetylgalactosamine diphosphorylase: 116307866.

[Proline metabolism (module M00972, complete in this genome)]
Step 1: L-Ornithine <=> L-Glutamate 5-semialdehyde. L-Ornithine + 2-Oxoglutarate <=> L-Glutamate 5-semialdehyde + L-Glutamate (R00667, EC 2.6.1.13). Catalysed by ornithine--oxo-acid transaminase: 116303457.
Step 2: L-Glutamate 5-semialdehyde <=> (S)-1-Pyrroline-5-carboxylate. L-Glutamate 5-semialdehyde <=> (S)-1-Pyrroline-5-carboxylate + H2O (R03314). Non-enzymatic.
Step 3: (S)-1-Pyrroline-5-carboxylate <=> L-Proline. L-Proline + NAD+ <=> (S)-1-Pyrroline-5-carboxylate + NADH + H+ (R01248, EC 1.5.1.2). Catalysed by pyrroline-5-carboxylate reductase: 116297369, 116305329. Alternatively: L-Proline + NADP+ <=> (S)-1-Pyrroline-5-carboxylate + NADPH + H+ (R01251, EC 1.5.1.2). Catalysed by pyrroline-5-carboxylate reductase: 116297369, 116305329.
Step 4: L-Proline <=> (S)-1-Pyrroline-5-carboxylate. L-Proline + Quinone <=> (S)-1-Pyrroline-5-carboxylate + Hydroquinone (R01253, EC 1.5.5.2). Catalysed by proline dehydrogenase: 116286778.

[GPI-anchor remodeling (module M00983, complete in this genome)]
Step 1: C22970 <=> C22971. C22970 + H2O <=> C22971 + Hexadecanoic acid (R13398, EC 3.-.-.-). Catalysed by GPI inositol-deacylase: 116306823.
Step 2: C22971 <=> C22963. C22971 + H2O <=> C22963 + Ethanolamine phosphate (R13399, EC 3.1.-.-). Catalysed by ethanolamine phosphate phosphodiesterase: 116299120.
Step 3: C22963 <=> C22964. C22963 + H2O <=> C22964 + Unsaturated fatty acid (R13394, EC 3.1.1.-). Catalysed by post-GPI attachment to proteins factor 3: 116302880.
Step 4: C22964 <=> C22965. C22964 + Stearoyl-CoA <=> C22965 + CoA (R13396, EC 2.3.1.-). Catalysed by post-GPI attachment to proteins factor 2: 116288398.

[Serine biosynthesis, glycerate-3P => serine (module M00020, complete in this genome)]
Step 1: 3-Phospho-D-glycerate <=> 3-Phosphonooxypyruvate. 3-Phospho-D-glycerate + NAD+ <=> 3-Phosphonooxypyruvate + NADH + H+ (R01513, EC 1.1.1.95). Catalysed by D-3-phosphoglycerate dehydrogenase / 2-oxoglutarate reductase: 116306782.
Step 2: 3-Phosphonooxypyruvate <=> O-Phospho-L-serine. O-Phospho-L-serine + 2-Oxoglutarate <=> 3-Phosphonooxypyruvate + L-Glutamate (R04173, EC 2.6.1.52). Catalysed by phosphoserine aminotransferase: 116288171.
Step 3: O-Phospho-L-serine <=> L-Serine. O-Phospho-L-serine + H2O <=> L-Serine + Orthophosphate (R00582, EC 3.1.3.3). Catalysed by phosphoserine phosphatase: 116296211.

[C10-C20 isoprenoid biosynthesis, non-plant eukaryotes (module M00367, complete in this genome)]
Step 1: Dimethylallyl diphosphate + Isopentenyl diphosphate <=> Geranyl diphosphate. Dimethylallyl diphosphate + Isopentenyl diphosphate <=> Diphosphate + Geranyl diphosphate (R01658, EC 2.5.1.1). Catalysed by farnesyl diphosphate synthase: 116303569; geranylgeranyl diphosphate synthase, type III: 116295355.
Step 2: Geranyl diphosphate + Isopentenyl diphosphate <=> trans,trans-Farnesyl diphosphate. Geranyl diphosphate + Isopentenyl diphosphate <=> Diphosphate + trans,trans-Farnesyl diphosphate (R02003, EC 2.5.1.10). Catalysed by farnesyl diphosphate synthase: 116303569; geranylgeranyl diphosphate synthase, type III: 116295355.
Step 3: trans,trans-Farnesyl diphosphate + Isopentenyl diphosphate <=> Geranylgeranyl diphosphate. trans,trans-Farnesyl diphosphate + Isopentenyl diphosphate <=> Diphosphate + Geranylgeranyl diphosphate (R02061, EC 2.5.1.29). Catalysed by geranylgeranyl diphosphate synthase, type III: 116295355.

[Glycosaminoglycan biosynthesis, chondroitin sulfate backbone (module M00058, complete in this genome)]
Step 1: (Gal)2 (GlcA)1 (Xyl)1 (Ser)1 <=> (Gal)2 (GalNAc)1 (GlcA)1 (Xyl)1 (Ser)1. UDP-N-acetyl-D-galactosamine + G00157 <=> UDP + G00158 (R05929, EC 2.4.1.174). Catalysed by chondroitin sulfate N-acetylgalactosaminyltransferase 1/2: 116298208, 116299872.
Step 2: (Gal)2 (GalNAc)1 (GlcA)1 (Xyl)1 (Ser)1 <=> (Gal)2 (GalNAc)1 (GlcA)2 (Xyl)1 (Ser)1. UDP-D-glucuronate + G00158 <=> UDP + G00159 (R05931, EC 2.4.1.226). Catalysed by chondroitin polymerizing factor: 116294455; chondroitin sulfate synthase: 116299284.
Step 3: (Gal)2 (GalNAc)1 (GlcA)2 (Xyl)1 (Ser)1 <=> (Gal)2 (GalNAc)2 (GlcA)2 (Xyl)1 (Ser)1. UDP-N-acetyl-D-galactosamine + G00159 <=> UDP + G00160 (R05932, EC 2.4.1.175). Catalysed by chondroitin polymerizing factor: 116294455; chondroitin sulfate synthase: 116299284.

[Glycosaminoglycan biosynthesis, heparan sulfate backbone (module M00059, complete in this genome)]
Step 1: (Gal)2 (GlcA)1 (Xyl)1 (Ser)1 <=> (Gal)2 (GlcA)1 (GlcNAc)1 (Xyl)1 (Ser)1. UDP-N-acetyl-D-glucosamine + G00157 <=> UDP + G00162 (R05930, EC 2.4.1.223). Catalysed by alpha-1,4-N-acetylglucosaminyltransferase EXTL3: 116293188.
Step 2: (Gal)2 (GlcA)1 (GlcNAc)1 (Xyl)1 (Ser)1 <=> (Gal)2 (GlcA)2 (GlcNAc)1 (Xyl)1 (Ser)1. UDP-D-glucuronate + G00162 <=> UDP + G00163 (R05935, EC 2.4.1.225). Catalysed by glucuronyl/N-acetylglucosaminyl transferase EXT1: 116307177; glucuronyl/N-acetylglucosaminyl transferase EXT2: 116298104.
Step 3: (Gal)2 (GlcA)2 (GlcNAc)1 (Xyl)1 (Ser)1 <=> (Gal)2 (GlcA)2 (GlcNAc)2 (Xyl)1 (Ser)1. UDP-N-acetyl-D-glucosamine + G00163 <=> UDP + G00164 (R05936, EC 2.4.1.224). Catalysed by alpha-1,4-N-acetylglucosaminyltransferase EXTL3: 116293188.

[Creatine pathway (module M00047, complete in this genome)]
Step 1: L-Arginine <=> Guanidinoacetate. L-Arginine + Glycine <=> L-Ornithine + Guanidinoacetate (R00565, EC 2.1.4.1). Catalysed by glycine amidinotransferase: 116298461, 116304210.
Step 2: Guanidinoacetate <=> Creatine. S-Adenosyl-L-methionine + Guanidinoacetate <=> S-Adenosyl-L-homocysteine + Creatine (R01883, EC 2.1.1.2). Catalysed by guanidinoacetate N-methyltransferase: 116298450.
Step 3: Creatine <=> Phosphocreatine. ATP + Creatine <=> ADP + Phosphocreatine (R01881, EC 2.7.3.2). Catalysed by creatine kinase: 116300050, 116300901, 116301274, 116304313, 116304970, 116305716, 116308547.
Step 4: Phosphocreatine <=> Creatinine. Phosphocreatine <=> Creatinine + Orthophosphate (R07420). Non-enzymatic.

[Proline biosynthesis, glutamate => proline (module M00015, complete in this genome)]
Step 1: L-Glutamate <=> L-Glutamyl 5-phosphate. ATP + L-Glutamate <=> ADP + L-Glutamyl 5-phosphate (R00239, EC 2.7.2.11). Catalysed by delta-1-pyrroline-5-carboxylate synthetase: 116304561.
Step 2: L-Glutamyl 5-phosphate <=> L-Glutamate 5-semialdehyde. L-Glutamate 5-semialdehyde + Orthophosphate + NADP+ <=> L-Glutamyl 5-phosphate + NADPH + H+ (R03313, EC 1.2.1.41). Catalysed by delta-1-pyrroline-5-carboxylate synthetase: 116304561.
Step 3: L-Glutamate 5-semialdehyde <=> (S)-1-Pyrroline-5-carboxylate. L-Glutamate 5-semialdehyde <=> (S)-1-Pyrroline-5-carboxylate + H2O (R03314). Non-enzymatic.
Step 4: (S)-1-Pyrroline-5-carboxylate <=> L-Proline. Reaction R01251 (116297369, 116305329), as in step 3 of module M00972.

[Acylglycerol degradation (module M00098, complete in this genome)]
Step 1: Triacylglycerol <=> 1,2-Diacyl-sn-glycerol. Triacylglycerol + H2O <=> 1,2-Diacyl-sn-glycerol + Fatty acid (R02250, EC 3.1.1.3). Catalysed by pancreatic lipase-related protein 1: 116290947, 116291758, 116300658; pancreatic lipase-related protein 2: 116287939; gastric triacylglycerol lipase: 116301023, 116301026; patatin-like phospholipase domain-containing protein 2: 116304047.
Step 2: 1,2-Diacyl-sn-glycerol <=> 1-Acylglycerol. 1,2-Diacyl-sn-glycerol + H2O <=> 1-Acylglycerol + Fatty acid (R02687, EC 3.1.1.3). Catalysed by pancreatic lipase-related protein 1: 116290947, 116291758, 116300658; pancreatic lipase-related protein 2: 116287939; gastric triacylglycerol lipase: 116301023, 116301026; patatin-like phospholipase domain-containing protein 2: 116304047.
Step 3: 1-Acylglycerol <=> Glycerol. 1-Acylglycerol + H2O <=> Glycerol + Fatty acid (R01351, EC 3.1.1.23). Catalysed by acylglycerol lipase: 116303292; abhydrolase domain-containing protein 16A: 116292902.

[Propanoyl-CoA metabolism, propanoyl-CoA => succinyl-CoA (module M00741, complete in this genome)]
Step 1: Propanoyl-CoA <=> (S)-Methylmalonyl-CoA. ATP + Propanoyl-CoA + HCO3- <=> ADP + Orthophosphate + (S)-Methylmalonyl-CoA (R01859, EC 6.4.1.3). Catalysed by propionyl-CoA carboxylase alpha subunit: 116286391; propionyl-CoA carboxylase beta subunit: 116286817.
Step 2: (S)-Methylmalonyl-CoA <=> (R)-Methylmalonyl-CoA. (R)-Methylmalonyl-CoA <=> (S)-Methylmalonyl-CoA (R02765, EC 5.1.99.1). Catalysed by methylmalonyl-CoA/ethylmalonyl-CoA epimerase: 116306131.
Step 3: (R)-Methylmalonyl-CoA <=> Succinyl-CoA (R00833, EC 5.4.99.2). Catalysed by methylmalonyl-CoA mutase: 116299207.

[Betaine biosynthesis, choline => betaine (module M00555, complete in this genome)]
Step 1: Choline <=> Betaine aldehyde. Choline + Acceptor <=> Betaine aldehyde + Reduced acceptor (R01025, EC 1.1.99.1). Catalysed by choline dehydrogenase: 116297991, 116306577.
Step 2: Betaine aldehyde <=> Betaine. Betaine aldehyde + NAD+ + H2O <=> Betaine + NADH + 2 H+ (R02565, EC 1.2.1.8). Catalysed by aldehyde dehydrogenase family 7 member A1: 116299278. Alternatively: Betaine aldehyde + NADP+ + H2O <=> Betaine + NADPH + 2 H+ (R02566, EC 1.2.1.8). Catalysed by aldehyde dehydrogenase family 7 member A1: 116299278.

[Phosphatidylcholine (PC) biosynthesis, choline => PC (module M00090, complete in this genome)]
Step 1: Choline <=> Choline phosphate. ATP + Choline <=> ADP + Choline phosphate (R01021, EC 2.7.1.32). Catalysed by choline/ethanolamine kinase: 116293836.
Step 2: Choline phosphate <=> CDP-choline. CTP + Choline phosphate <=> Diphosphate + CDP-choline (R01890, EC 2.7.7.15). Catalysed by choline-phosphate cytidylyltransferase: 116292012.
Step 3: CDP-choline <=> Phosphatidylcholine. CDP-choline + 1,2-Diacyl-sn-glycerol <=> CMP + Phosphatidylcholine (R01321, EC 2.7.8.2). Catalysed by choline/ethanolamine phosphotransferase: 116303675.

[Glycogen biosynthesis, glucose-1P => glycogen/starch (module M00854, complete in this genome)]
Step 1: D-Glucose 1-phosphate <=> UDP-glucose. Reaction R00289 (116294383), as in step 1 of module M00129.
Step 2: UDP-glucose <=> Amylose. UDP-glucose + Amylose <=> UDP + Amylose (R00292, EC 2.4.1.11). Catalysed by glycogen synthase: 116286757; glycogenin: 116288649, 116291870, 116295205, 116295653.
Step 3: From the substrate of step 1: D-Glucose 1-phosphate <=> ADP-glucose. Reaction R00948. No gene is listed for this step.
Step 4: ADP-glucose <=> Amylose. Reaction R02421. No gene is listed for this step.
Step 5: Amylose <=> Starch (R02110, EC 2.4.1.18). Catalysed by 1,4-alpha-glucan branching enzyme: 116300890.

[Lipoic acid biosynthesis, animals and bacteria, octanoyl-ACP => dihydrolipoyl-H => dihydrolipoyl-E2 (module M00883, complete in this genome)]
Step 1: Octanoyl-[acp] <=> [Glycine cleavage system H]-N6-octanoyl-L-lysine. Octanoyl-[acp] + Glycine cleavage system H <=> [Glycine cleavage system H]-N6-octanoyl-L-lysine + Acyl-carrier protein (R12428, EC 2.3.1.181). Catalysed by lipoyl(octanoyl) transferase 2: 116293386.
Step 2: [Glycine cleavage system H]-N6-octanoyl-L-lysine <=> Dihydrolipoylprotein. [Glycine cleavage system H]-N6-octanoyl-L-lysine + [Fe-S] cluster scaffold protein carrying a [4Fe-4S]2+ cluster + 2 S-Adenosyl-L-methionine + 2 Reduced [2Fe-2S] ferredoxin + 8 H+ <=> Dihydrolipoylprotein + [Fe-S] cluster scaffold protein + 2 Hydrogen sulfide + 4 Fe2+ + 2 L-Methionine + 2 5'-Deoxyadenosine + 2 Oxidized [2Fe-2S] ferredoxin (R12424, EC 2.8.1.8). Catalysed by lipoyl synthase: 116301236.
Step 3: Dihydrolipoylprotein <=> Enzyme N6-(dihydrolipoyl)lysine. Dihydrolipoylprotein + Lipoyl-carrier protein E2 <=> Glycine cleavage system H + Enzyme N6-(dihydrolipoyl)lysine (R12432, EC 2.3.1.204). Catalysed by lipoyltransferase 1: 116298027.

[Betaine metabolism, animals, betaine => glycine (module M00974, complete in this genome)]
Step 1: Betaine <=> N,N-Dimethylglycine. Betaine + L-Homocysteine <=> N,N-Dimethylglycine + L-Methionine (R02821, EC 2.1.1.5). Catalysed by betaine-homocysteine S-methyltransferase: 116294619, 116295943, 116297504, 116297506, 116297515, 116301137.
Step 2: N,N-Dimethylglycine <=> Sarcosine. N,N-Dimethylglycine + Tetrahydrofolate + Electron-transferring flavoprotein <=> Sarcosine + 5,10-Methylenetetrahydrofolate + Reduced electron-transferring flavoprotein (R01565, EC 1.5.8.4). Catalysed by dimethylglycine dehydrogenase: 116305412.
Step 3: Sarcosine <=> Glycine. Sarcosine + Tetrahydrofolate + Electron-transferring flavoprotein <=> Glycine + 5,10-Methylenetetrahydrofolate + Reduced electron-transferring flavoprotein (R00611, EC 1.5.8.3). Catalysed by sarcosine dehydrogenase: 116292581.

[GDP-Man biosynthesis, Man => GDP-Man (module M01015, complete in this genome)]
Step 1: D-Mannose <=> D-Mannose 6-phosphate. ATP + D-Mannose <=> ADP + D-Mannose 6-phosphate (R01326, EC 2.7.1.1). Catalysed by hexokinase: 116303537.
Step 2: D-Mannose 6-phosphate <=> D-Mannose 1-phosphate (R01818, EC 5.4.2.8). Catalysed by phosphomannomutase: 116291174.
Step 3: D-Mannose 1-phosphate <=> GDP-mannose. GTP + D-Mannose 1-phosphate <=> Diphosphate + GDP-mannose (R00885, EC 2.7.7.13). Catalysed by mannose-1-phosphate guanylyltransferase: 116288117, 116298247.

[GABA biosynthesis, eukaryotes, putrescine => GABA (module M00135, complete in this genome)]
Step 1: Putrescine <=> N-Acetylputrescine. Reaction R01156. No gene is listed for this step.
Step 2: N-Acetylputrescine <=> N4-Acetylaminobutanal. N-Acetylputrescine + H2O + Oxygen <=> N4-Acetylaminobutanal + Ammonia + Hydrogen peroxide (R04025, EC 1.4.3.4). Catalysed by monoamine oxidase: 116290482, 116296481, 116308771.
Step 3: N4-Acetylaminobutanal <=> 4-Acetamidobutanoate. N4-Acetylaminobutanal + NAD+ + H2O <=> 4-Acetamidobutanoate + NADH + H+ (R05050, EC 1.2.1.3). Catalysed by aldehyde dehydrogenase (NAD+): 116288039, 116289167, 116293681; aldehyde dehydrogenase family 9 member A1: 116300320; aldehyde dehydrogenase family 7 member A1: 116299278.
Step 4: 4-Acetamidobutanoate <=> 4-Aminobutanoate. Reaction R01987. No gene is listed for this step.

[Glutathione biosynthesis, glutamate => glutathione (module M00118, complete in this genome)]
Step 1: L-Glutamate <=> gamma-L-Glutamyl-L-cysteine. ATP + L-Glutamate + L-Cysteine <=> ADP + Orthophosphate + gamma-L-Glutamyl-L-cysteine (R00894, EC 6.3.2.2). Catalysed by glutamate---cysteine ligase catalytic subunit: 116304386; glutamate---cysteine ligase regulatory subunit: 116294478, 116294479.
Step 2: gamma-L-Glutamyl-L-cysteine <=> Glutathione. ATP + gamma-L-Glutamyl-L-cysteine + Glycine <=> ADP + Orthophosphate + Glutathione (R00497, EC 6.3.2.3). Catalysed by glutathione synthase: 116300109, 116301868, 116303066.

[Sphingosine degradation (module M00100, complete in this genome)]
Step 1: Sphingosine <=> Sphingosine 1-phosphate. Sphingosine + ATP <=> Sphingosine 1-phosphate + ADP (R01926, EC 2.7.1.91). Catalysed by sphingosine kinase: 116295035.
Step 2: Sphingosine 1-phosphate <=> Ethanolamine phosphate. Sphingosine 1-phosphate <=> Ethanolamine phosphate + Hexadecenal (R06516, EC 4.1.2.27). Catalysed by sphinganine-1-phosphate aldolase: 116287788.

[Glycogen degradation, glycogen => glucose-6P (module M00855, complete in this genome)]
Step 1: Starch <=> D-Glucose 1-phosphate. Starch + Orthophosphate <=> Amylose + D-Glucose 1-phosphate (R02111, EC 2.4.1.1). Catalysed by glycogen phosphorylase: 116296092; glycogen debranching enzyme: 116302781.
Step 2: D-Glucose 1-phosphate <=> D-Glucose 6-phosphate (R08639, EC 5.4.2.2). Catalysed by phosphoglucomutase: 116307973.

[GDP-L-Fuc biosynthesis, GDP-Man => GDP-L-Fuc (module M01016, complete in this genome)]
Step 1: GDP-mannose <=> GDP-4-dehydro-6-deoxy-D-mannose. GDP-mannose <=> GDP-4-dehydro-6-deoxy-D-mannose + H2O (R00888, EC 4.2.1.47). Catalysed by GDPmannose 4,6-dehydratase: 116294561.
Step 2: GDP-4-dehydro-6-deoxy-D-mannose <=> GDP-L-fucose. GDP-L-fucose + NADP+ <=> GDP-4-dehydro-6-deoxy-D-mannose + NADPH + H+ (R05692, EC 1.1.1.271). Catalysed by GDP-L-fucose synthase: 116294148.

[GDP-L-Fuc biosynthesis, L-Fuc => GDP-L-Fuc (module M01001, complete in this genome)]
Step 1: L-Fucose <=> L-Fucose 1-phosphate. ATP + L-Fucose <=> ADP + L-Fucose 1-phosphate (R03161, EC 2.7.1.52). Catalysed by fucokinase: 116306898.
Step 2: L-Fucose 1-phosphate <=> GDP-L-fucose. GTP + L-Fucose 1-phosphate <=> Diphosphate + GDP-L-fucose (R01951, EC 2.7.7.30). Catalysed by fucose-1-phosphate guanylyltransferase: 116302230.

[N-glycan precursor biosynthesis (module M00055, partly present)]
Step 1: Dolichyl phosphate <=> N-Acetyl-D-glucosaminyldiphosphodolichol. UDP-N-acetyl-alpha-D-glucosamine + Dolichyl phosphate <=> UMP + N-Acetyl-D-glucosaminyldiphosphodolichol (R05969, EC 2.7.8.15). Catalysed by UDP-N-acetylglucosamine--dolichyl-phosphate N-acetylglucosaminephosphotransferase: 116303775.
